UDP-N-acetyl-D-galactosamine biosynthesis II in an organism or community that the file does not name
Subsystem of L_lactis_NZ9000 (DriesClose/Validation-PaRMMoSaHN), a genome-scale metabolic model of an organism or community that the file does not name. It holds 13 reactions and 7 genes.

reaction | equation | compartment | EC | gene rule | PMID
rxn00216_c0: ATP:D-glucose 6-phosphotransferase | D-Glucose + ATP => H+ + ADP + D-glucose-6-phosphate | cytosol | 2.7.1.1, 2.7.1.2 | KDHFCO_11945 | -
rxn00558_c0: D-glucose-6-phosphate aldose-ketose-isomerase | D-glucose-6-phosphate <=> D-fructose-6-phosphate | cytosol | 5.3.1.9 | KDHFCO_12730 | -
rxn02380_c0: beta-D-Glucose 6-phosphate ketol-isomerase | beta-D-Glucose 6-phosphate <=> D-fructose-6-phosphate | cytosol | 5.3.1.9 | KDHFCO_12730 | -
rxn01977_c0: alpha-D-Glucose 6-phosphate ketol-isomerase | D-glucose-6-phosphate <=> beta-D-Glucose 6-phosphate | cytosol | 5.3.1.9 | KDHFCO_12730 | -
rxn00552_c0: D-glucosamine-6-phosphate aminohydrolase (ketol isomerizing) | H2O + D-Glucosamine phosphate => NH3 + D-fructose-6-phosphate | cytosol | 3.5.99.6, 5.3.1.10 | KDHFCO_04860 | -
rxn01169_c0: ATP:beta-D-glucose 6-phosphotransferase | beta-D-Glucose + ATP => H+ + ADP + beta-D-Glucose 6-phosphate | cytosol | 2.7.1.1, 2.7.1.2 | KDHFCO_11945 | -
rxn01483_c0: Acetyl-CoA:D-glucosamine-6-phosphate N-acetyltransferase | Acetyl-CoA + D-Glucosamine phosphate => H+ + CoA + N-Acetyl-D-glucosamine 6-phosphate | cytosol | 2.3.1.4 | KDHFCO_00630 | -
rxn01505_c0: N-Acetyl-D-glucosamine 1-phosphate 1,6-phosphomutase | N-Acetyl-D-glucosamine 6-phosphate <=> N-Acetyl-D-glucosamine1-phosphate | cytosol | 5.4.2.3, 2.7.5.2 | KDHFCO_02345 | -
rxn00293_c0: UTP:N-acetyl-alpha-D-glucosamine-1-phosphate uridylyltransferase | UTP + N-Acetyl-D-glucosamine1-phosphate <=> PPi + UDP-N-acetylglucosamine | cytosol | 2.7.7.23 | KDHFCO_10725 | -
rxn00295_c0: UDP-N-acetyl-D-glucosamine 4-epimerase | UDP-N-acetylglucosamine <=> UDP-N-acetyl-D-galactosamine | cytosol | 5.1.3.2 | KDHFCO_11600 | -
rxn15061_c0: D-glucosamine-6-phosphate aminohydrolase (ketol isomerizing) | H2O + D-Glucosamine phosphate => NH3 + 6-O-phosphonato-beta-D-fructofuranose | cytosol | 3.5.99.6, 5.3.1.10 | KDHFCO_04860 | -
rxn15364_c0: alpha-D-Glucose 6-phosphate ketol-isomerase | 6-O-phosphonato-alpha-D-glucopyranose <=> 6-O-phosphonato-beta-D-fructofuranose | cytosol | 5.3.1.9 | KDHFCO_12730 | -
rxn15249_c0: ATP:alpha-D-glucose 6-phosphotransferase | ATP + ALPHA-D-GLUCOSE => H+ + ADP + 6-O-phosphonato-alpha-D-glucopyranose | cytosol | 2.7.1.1, 2.7.1.2 | KDHFCO_11945 | -